Lysine biosynthesis in Alistipes putredinis DSM 17216
Subsystem of 445970.5 (emmamglass/ProbioticsAndWomensHealth), a genome-scale metabolic model of Alistipes putredinis DSM 17216. It holds 11 reactions and 14 genes.
The model file names no subsystems; reactions are grouped by the subsystem or pathway that their identifiers have in BiGG, VMH, KEGG or MetaCyc, so a group may be only a fragment of its pathway.
Identifiers like loki:Lokiarch_52880 are KEGG genes, often of other species, which seem to stand in for this genome's matching genes.

1. N-Succinyl-LL-2,6-diaminoheptanedioate amidohydrolase, EC 3.5.1.18
   N-Succinyl-L-2,6-diaminopimelate + H2O <-> Succinate + LL-2,6-Diaminopimelate  (cytosol)
   Genes: loki:Lokiarch_52880 or siu:SII_1439

2. DAPE, EC 5.1.1.7
   LL-2,6-Diaminopimelate <-> meso-2,6-Diaminopimelate  (cytosol)
   Genes: aok:A3BBH6_07680

3. Udp-N-Acetylmuramoyl-L-Alanyl-D-Glutamate:(L)-Meso-2,6-Diaminoheptanedioate Gamma-Ligase (Adp-Forming), EC 6.3.2.13
   UDP-N-acetylmuramoyl-L-alanyl-D-glutamate + ATP + meso-2,6-Diaminopimelate -> UDP-N-acetylmuramoyl-L-alanyl-D-gamma-glutamyl-meso-2-6-diaminopimelate + ADP + Phosphate + H+  (cytosol)
   Genes: ash:AL1_15600

4. UDP-N-acetylmuramoyl-L-alanyl-D-glutamyl-meso-2,6-diaminopimeloyl-D-alanyl-D-alanine synthetase, EC 6.3.2.10, 6.3.2.15
   ATP + Ala-Ala + UDP-N-acetylmuramoyl-L-alanyl-D-gamma-glutamyl-meso-2-6-diaminopimelate <-> UDP-N-acetylmuramoyl-L-alanyl-D-glutamyl-6-carboxy-L-lysyl-D-alanyl- D-alanine + ADP + Phosphate + H+  (cytosol)
   Genes: mmc:Mmcs_4665 or dsf:UWK_01734 or hmo:HM1_1592 or slac:SKTS_14590 or afd:Alfi_2356

5. Meso-2,6-Diaminoheptanedioate Carboxy-Lyase (L-Lysine-Forming), EC 4.1.1.20
   meso-2,6-Diaminopimelate + H+ -> CO2 + L-Lysine  (cytosol)

6. N6-(L-1,3-Dicarboxypropyl)-L-Lysine:Nad+ Oxidoreductase (L-Lysine-Forming), EC 1.5.1.7
   Saccharopine + H2O + NAD <-> NADH + 2-Oxoglutarate + L-Lysine + H+  (cytosol)
   Genes: ada:A5CPEGH6_21030

7. Ll-Dap Aminotransferase, EC 2.6.1.83
   2-Oxoglutarate + LL-2,6-Diaminopimelate -> H2O + L-Glutamate + H+ + tetrahydrodipicolinate  (cytosol)
   Genes: pdi:BDI_1378

8. N-Succinyl-L-2,6-Diaminoheptanedioate:2-Oxoglutarate Amino-Transferase, EC 2.6.1.17
   2-Oxoglutarate + N-Succinyl-L-2,6-diaminopimelate <-> L-Glutamate + N-Succinyl-L-2-amino-6-oxopimelate  (cytosol)
   Genes: acou:A5CBH24_13680

9. Succinyl-Coa:2,3,4,5-Tetrahydropyridine-2,6-Dicarboxylate N-Succinyltransferase, EC 2.3.1.117
   H2O + Succinyl-CoA + tetrahydrodipicolinate <-> N-Succinyl-L-2-amino-6-oxopimelate + CoA  (cytosol)
   Genes: hhy:Halhy_2962

10. (S)-2,3,4,5-tetrahydropyridine-2,6-dicarboxylate:NAD(P)+ oxidoreductase, EC 1.3.1.26
   tetrahydrodipicolinate + NAD <-> Dihydrodipicolinate + NADH + H+  (cytosol)
   Genes: acou:A5CBH24_24690

11. (S)-2,3,4,5-tetrahydropyridine-2,6-dicarboxylate:NAD(P)+ oxidoreductase, EC 1.3.1.26
   NADP + tetrahydrodipicolinate <-> NADPH + H+ + Dihydrodipicolinate  (cytosol)
   Genes: acou:A5CBH24_24690